One subsystem of AGORA2 Lachnospiraceae bacterium sp 8 1 57FAA, a genome-scale metabolic model of Lachnospiraceae bacterium sp 8 1 57FAA, version 2.01: 3 reactions and 2 genes.
Reactions are grouped by the subsystem they have in other AGORA2 strains.

- Dimethylallyl diphosphate + Isopentenyl diphosphate => Geranyl diphosphate + Diphosphate in the cytoplasm. Dimethylallyltranstransferase (EC 2.5.1.1), encoded by 665951.3.peg.786. Rhea 22411; KEGG R01658; MetaNetX MNXR97512.
- Geranyl diphosphate + Isopentenyl diphosphate => Farnesyl diphosphate + Diphosphate in the cytoplasm. Geranyltranstransferase (EC 2.5.1.10), encoded by 665951.3.peg.786. Rhea 19364; KEGG R02003; MetaNetX MNXR99634.
- Farnesyl diphosphate + Isopentenyl diphosphate => 2-trans,6-trans,10-trans-geranylgeranyl diphosphate(3-) + Diphosphate in the cytoplasm. Farnesyltranstransferase (EC 2.5.1.29), encoded by 665951.3.peg.146. MetaNetX MNXR55435.

Subsystem: Cholesterol metabolism